SRR22360824_bin.17 (ParkinsonLab/Chicken_microbiome): fatty acid elongation -- saturated
Organism: an organism or community that the file does not name
50 reactions and 3 genes.

1. Dodecanoyl-[acyl-carrier protein]:malonyl-CoA C-acyltransferase(decarboxylating, oxoacyl- and enoyl-reducing), EC 1.3.1.9
   H+ + NADH + (2E)-Dodecenoyl-[acp] → NAD + Dodecanoyl-ACP  (cytosol)
   Genes: k141_160364_8840_8082

2. dodecanoyl-[acyl-carrier-protein]:malonyl-[acyl-carrier-protein] C-acyltransferase (decarboxylating), EC 2.3.1.179, 2.3.1.41
   H+ + Dodecanoyl-ACP + Malonyl-acyl-carrierprotein- → CO2 + ACP + 3-oxotetradecanoyl-acp  (cytosol)
   Genes: k141_160364_14586_13357

3. (3R)-3-Hydroxybutanoyl-[acyl-carrier-protein] hydro-lyase, EC 4.2.1.59, 4.2.1.58, 4.2.1.60, 4.2.1.61
   (R)-3-Hydroxybutanoyl-[acyl-carrier protein] → H2O + But-2-enoyl-[acyl-carrier protein]  (cytosol)

4. Butyryl-[acyl-carrier protein]:malonyl-CoA C-acyltransferase(decarboxylating, oxoacyl- and enoyl-reducing), EC 1.3.1.9
   H+ + NADH + But-2-enoyl-[acyl-carrier protein] → NAD + Butyryl-ACP  (cytosol)
   Genes: k141_160364_8840_8082

5. butyryl-[acyl-carrier protein]:malonyl-[acyl-carrier-protein] C-acyltransferase (decarboxylating), EC 2.3.1.179, 2.3.1.41
   H+ + Butyryl-ACP + Malonyl-acyl-carrierprotein- → CO2 + ACP + 3-Oxohexanoyl-[acp]  (cytosol)
   Genes: k141_160364_14586_13357

6. 3-hydroxyacyl-[acyl-carrier-protein] dehydratase (n-C4:0), EC 4.2.1.59, 4.2.1.58, 4.2.1.60, 4.2.1.61
   (R)-3-Hydroxyacyl-[acyl-carrier protein] ⇌ H2O + But-2-enoyl-[acyl-carrier protein]  (cytosol)

7. (3R)-3-Hydroxybutanoyl-[acyl-carrier-protein] hydro-lyase, EC 4.2.1.59, 4.2.1.58, 4.2.1.60, 4.2.1.61
   D-3-Hydroxyhexanoyl-[acp] ⇌ H2O + (2E)-Hexenoyl-[acp]  (cytosol)

8. Hexanoyl-[acyl-carrier protein]:malonyl-CoA C-acyltransferase(decarboxylating, oxoacyl- and enoyl-reducing), EC 1.3.1.9
   H+ + NADH + (2E)-Hexenoyl-[acp] → NAD + Hexanoyl-ACP  (cytosol)
   Genes: k141_160364_8840_8082

9. hexanoyl-[acyl-carrier protein]:malonyl-[acyl-carrier-protein] C-acyltransferase (decarboxylating), EC 2.3.1.179, 2.3.1.41
   H+ + Hexanoyl-ACP + Malonyl-acyl-carrierprotein- → CO2 + ACP + 3-oxooctanoyl-acp  (cytosol)
   Genes: k141_160364_14586_13357

10. Hexanoyl-[acyl-carrier protein]:oxoacyl- and enoyl-reducing and thioester-hydrolysing), EC 1.3.1.10, 1.3.1.104, 1.3.1.39
   H+ + NADPH + (2E)-Hexenoyl-[acp] → NADP + Hexanoyl-ACP  (cytosol)
   Genes: k141_160364_8837_8082

11. (3R)-3-Hydroxypalmitoyl-[acyl-carrier-protein] hydro-lyase, EC 4.2.1.59, 4.2.1.58, 4.2.1.60, 4.2.1.61
   R-3-hydroxypalmitoyl-acyl-carrierprotein- ⇌ H2O + (2E)-Hexadecenoyl-[acp]  (cytosol)

12. Hexadecanoyl-[acyl-carrier protein]:malonyl-CoA C-acyltransferase(decarboxylating, oxoacyl- and enoyl-reducing), EC 1.3.1.9
   H+ + NADH + (2E)-Hexadecenoyl-[acp] → NAD + hexadecanoyl-acp  (cytosol)
   Genes: k141_160364_8840_8082

13. trans hexadecenoyl-[acp] reductase, EC 1.3.1.9
   H+ + NADH + (2E)-Hexadecenoyl-[acp] → NAD + Palmitoyl-ACP  (cytosol)
   Genes: k141_160364_8840_8082

14. 3-oxoacyl-[acyl-carrier-protein] synthase (n-C18:0), EC 2.3.1.179, 2.3.1.41
   H+ + Malonyl-acyl-carrierprotein- + Palmitoyl-ACP → CO2 + ACP + 3-Oxooctadecanoyl-[acyl-carrier protein]  (cytosol)
   Genes: k141_160364_14586_13357

15. trans hexadecenoyl-[acp] reductase (NADPH, B-specific), EC 1.3.1.10, 1.3.1.104, 1.3.1.39
   H+ + NADPH + (2E)-Hexadecenoyl-[acp] ⇌ NADP + Palmitoyl-ACP  (cytosol)
   Genes: k141_160364_8837_8082

16. (3R)-3-Hydroxybutanoyl-[acyl-carrier-protein] hydro-lyase, EC 4.2.1.59, 4.2.1.58, 4.2.1.60, 4.2.1.61
   (R)-3-Hydroxydecanoyl-[acyl-carrier protein] ⇌ H2O + (2E)-Decenoyl-[acp]  (cytosol)

17. Decanoyl-[acyl-carrier protein]:malonyl-CoA C-acyltransferase(decarboxylating, oxoacyl- and enoyl-reducing), EC 1.3.1.9
   H+ + NADH + (2E)-Decenoyl-[acp] → NAD + Decanoyl-ACP  (cytosol)
   Genes: k141_160364_8840_8082

18. Decanoyl-[acyl-carrier protein]:malonyl-[acyl-carrier-protein] C-acyltransferase (decarboxylating), EC 2.3.1.179, 2.3.1.41
   H+ + Decanoyl-ACP + Malonyl-acyl-carrierprotein- → CO2 + ACP + 3-oxododecanoyl-acp  (cytosol)
   Genes: k141_160364_14586_13357

19. (3R)-3-Hydroxybutanoyl-[acyl-carrier-protein] hydro-lyase, EC 4.2.1.59, 4.2.1.58, 4.2.1.60, 4.2.1.61
   (R)-3-Hydroxyoctanoyl-[acyl-carrier protein] → H2O + (2E)-Octenoyl-[acp]  (cytosol)

20. Octanoyl-[acyl-carrier protein]:malonyl-CoA C-acyltransferase(decarboxylating, oxoacyl- and enoyl-reducing), EC 1.3.1.9
   H+ + NADH + (2E)-Octenoyl-[acp] → NAD + Octanoyl-ACP  (cytosol)
   Genes: k141_160364_8840_8082

21. Octanoyl-[acyl-carrier protein]:malonyl-[acyl-carrier-protein] C-acyltransferase (decarboxylating), EC 2.3.1.179, 2.3.1.41
   H+ + Octanoyl-ACP + Malonyl-acyl-carrierprotein- → CO2 + 3-oxodecanoyl-acp + ACP  (cytosol)
   Genes: k141_160364_14586_13357

22. Octanoyl-[acyl-carrier protein]:malonyl-CoA C-acyltransferase(decarboxylating, oxoacyl- and enoyl-reducing and thioester-hydrolysing), EC 1.3.1.10, 1.3.1.104, 1.3.1.39
   H+ + NADPH + (2E)-Octenoyl-[acp] → NADP + Octanoyl-ACP  (cytosol)
   Genes: k141_160364_8837_8082

23. (3R)-3-Hydroxypalmitoyl-[acyl-carrier-protein] hydro-lyase, EC 4.2.1.59, 4.2.1.58, 4.2.1.60, 4.2.1.61
   HMA ⇌ H2O + (2E)-Tetradecenoyl-[acp]  (cytosol)

24. Tetradecanoyl-[acyl-carrier protein]:malonyl-CoA C-acyltransferase(decarboxylating, oxoacyl- and enoyl-reducing), EC 1.3.1.9
   H+ + NADH + (2E)-Tetradecenoyl-[acp] → NAD + Myristoyl-ACP  (cytosol)
   Genes: k141_160364_8840_8082

25. Tetradecanoyl-[acyl-carrier protein]:malonyl-[acyl-carrier-protein] C-acyltransferase (decarboxylating), EC 2.3.1.179, 2.3.1.41
   H+ + Myristoyl-ACP + Malonyl-acyl-carrierprotein- → CO2 + ACP + 3-oxohexadecanoyl-acp  (cytosol)
   Genes: k141_160364_14586_13357

26. Dodecanoyl-[acyl-carrier protein]: malonyl-CoA C-acyltransferase(decarboxylating, oxoacyl- and enoyl-reducing and thioester-hydrolysing), EC 1.3.1.10, 1.3.1.104, 1.3.1.39
   H+ + NADPH + (2E)-Dodecenoyl-[acp] → NADP + Dodecanoyl-ACP  (cytosol)
   Genes: k141_160364_8837_8082

27. acyl-[acyl-carrier-protein]:NAD+ oxidoreductase, EC 1.3.1.9
   H+ + NADH + trans-2,3-Dehydroacyl-[acyl-carrier protein] → NAD + Acyl-[acyl-carrier protein]  (cytosol)
   Genes: k141_160364_8840_8082

28. Acyl-[acyl-carrier protein]:NADP+ oxidoreductase (A-specific), EC 1.3.1.10, 1.3.1.104, 1.3.1.39
   H+ + NADPH + trans-2,3-Dehydroacyl-[acyl-carrier protein] → NADP + Acyl-[acyl-carrier protein]  (cytosol)
   Genes: k141_160364_8837_8082

29. (3R)-3-Hydroxypalmitoyl-[acyl-carrier protein] hydro-lyase, EC 4.2.1.59, 4.2.1.58, 4.2.1.60, 4.2.1.61
   R-3-hydroxypalmitoyl-acyl-carrierprotein- ⇌ H2O + 2-Hexadecenoyl-[acyl-carrier protein]  (cytosol)

30. rxn07579, EC 1.3.1.9
   H+ + NADH + (2E)-Octadecenoyl-[acp] → NAD + Stearoyl-[acyl-carrier protein]  (cytosol)
   Genes: k141_160364_8840_8082

31. 3-hydroxyacyl-[acyl-carrier-protein] dehydratase (n-C12:1), EC 4.2.1.59, 4.2.1.58, 4.2.1.60, 4.2.1.61
   (R)-3-hydroxy-cis-dodec-5-enoyl-[acyl-carrier protein] → H2O + trans-3-cis-5-dodecenoyl-[acyl-carrier protein]  (cytosol)

32. enoyl-[acyl-carrier-protein] reductase (NADH) (n-C12:1), EC 1.3.1.9
   H+ + NADH + trans-3-cis-5-dodecenoyl-[acyl-carrier protein] ⇌ NAD + cis-dodec-5-enoyl-[acyl-carrier protein]  (cytosol)
   Genes: k141_160364_8840_8082

33. 3-oxoacyl-[acyl-carrier-protein] synthase (n-C14:1), EC 2.3.1.179, 2.3.1.41
   H+ + Malonyl-acyl-carrierprotein- + cis-dodec-5-enoyl-[acyl-carrier protein] → CO2 + ACP + 3-oxo-cis-myristol-7-eoyl-[acyl-carrier protein]  (cytosol)
   Genes: k141_160364_14586_13357

34. 3-hydroxyacyl-[acyl-carrier-protein] dehydratase (n-C14:1), EC 4.2.1.59, 4.2.1.58, 4.2.1.60, 4.2.1.61
   (R)-3-hydroxy-cis-myristol-7-eoyl-[acyl-carrier protein] → H2O + trans-3-cis-7-myristoleoyl-[acyl-carrier protein]  (cytosol)

35. enoyl-[acyl-carrier-protein] reductase (NADH) (n-C14:1), EC 1.3.1.9
   H+ + NADH + trans-3-cis-7-myristoleoyl-[acyl-carrier protein] ⇌ NAD + Tetradecenoyl-ACP  (cytosol)
   Genes: k141_160364_8840_8082

36. 3-oxoacyl-[acyl-carrier-protein] synthase (n-C16:1), EC 2.3.1.179, 2.3.1.41
   H+ + Malonyl-acyl-carrierprotein- + Tetradecenoyl-ACP → CO2 + ACP + 3-oxo-cis-palm-9-eoyl-[acyl-carrier protein]  (cytosol)
   Genes: k141_160364_14586_13357

37. 3-hydroxyacyl-[acyl-carrier-protein] dehydratase (n-C16:1), EC 4.2.1.59, 4.2.1.58, 4.2.1.60, 4.2.1.61
   (R)-3-hydroxy-cis-palm-9-eoyl-[acyl-carrier protein] → H2O + trans-3-cis-9-palmitoleoyl-[acyl-carrier protein]  (cytosol)

38. enoyl-[acyl-carrier-protein] reductase (NADH) (n-C16:1), EC 1.3.1.9
   H+ + NADH + trans-3-cis-9-palmitoleoyl-[acyl-carrier protein] ⇌ NAD + Hexadecenoyl-ACP  (cytosol)
   Genes: k141_160364_8840_8082

39. 3-oxoacyl-[acyl-carrier-protein] synthase (n-C18:1), EC 2.3.1.179, 2.3.1.41
   H+ + Malonyl-acyl-carrierprotein- + Hexadecenoyl-ACP → CO2 + ACP + 3-oxo-cis-vacc-11-enoyl-[acyl-carrier protein]  (cytosol)
   Genes: k141_160364_14586_13357

40. 3-hydroxyacyl-[acyl-carrier-protein] dehydratase (n-C18:0), EC 4.2.1.59, 4.2.1.58, 4.2.1.60, 4.2.1.61
   R-3-Hydroxyoctadecanoyl-acyl-carrierprotein- → H2O + trans-octadec-2-enoyl-[acyl-carrier protein]  (cytosol)

41. 3-hydroxyacyl-[acyl-carrier-protein] dehydratase (n-C18:1), EC 4.2.1.59, 4.2.1.58, 4.2.1.60, 4.2.1.61
   (R)-3-hydroxy-cis-vacc-11-enoyl-[acyl-carrier protein] → H2O + trans-3-cis-11-vacceoyl-[acyl-carrier protein]  (cytosol)

42. enoyl-[acyl-carrier-protein] reductase (NADH) (n-C18:1), EC 1.3.1.9
   H+ + NADH + trans-3-cis-11-vacceoyl-[acyl-carrier protein] ⇌ NAD + Octadecenoyl-ACP  (cytosol)
   Genes: k141_160364_8840_8082

43. 3-oxoacyl-[acyl-carrier-protein] synthase (n-C12:1), EC 2.3.1.179, 2.3.1.41
   H+ + Malonyl-acyl-carrierprotein- + cis-dec-3-enoyl-[acyl-carrier protein] → CO2 + ACP + 3-oxo-cis-dodec-5-enoyl-[acyl-carrier protein]  (cytosol)
   Genes: k141_160364_14586_13357

44. b-ketoacyl synthetase (Iso-C14:0), EC 2.3.1.179, 2.3.1.41
   12 H+ + 8 NADPH + 4 Malonyl-acyl-carrierprotein- + Iso-C6:0 ACP → 4 H2O + 8 NADP + 4 CO2 + 4 ACP + Iso-C14:0 ACP  (cytosol)
   Genes: k141_160364_14586_13357

45. b-ketoacyl synthetase (Iso-C15:0), EC 2.3.1.179, 2.3.1.41
   12 H+ + 8 NADPH + 4 Malonyl-acyl-carrierprotein- + Iso-C7:0 ACP → 4 H2O + 8 NADP + 4 CO2 + 4 ACP + iso-C15:0 ACP  (cytosol)
   Genes: k141_160364_14586_13357

46. b-ketoacyl synthetase (C15:0), EC 2.3.1.179, 2.3.1.41
   15 H+ + 10 NADPH + 5 Malonyl-acyl-carrierprotein- + Fatty Acid (n-C5:0 ACP) → 5 H2O + 10 NADP + 5 CO2 + 5 ACP + pentadecanoyl-ACP (n-C15:0ACP)  (cytosol)
   Genes: k141_160364_14586_13357

47. b-ketoacyl synthetase (Iso-C16:0), EC 2.3.1.179, 2.3.1.41
   15 H+ + 10 NADPH + 5 Malonyl-acyl-carrierprotein- + Iso-C6:0 ACP → 5 H2O + 10 NADP + 5 CO2 + 5 ACP + Iso-C16:0 ACP  (cytosol)
   Genes: k141_160364_14586_13357

48. b-ketoacyl synthetase (C17:0), EC 2.3.1.179, 2.3.1.41
   18 H+ + 12 NADPH + 6 Malonyl-acyl-carrierprotein- + Fatty Acid (n-C5:0 ACP) → 6 H2O + 12 NADP + 6 CO2 + 6 ACP + heptadecanoyl-ACP (n-C17:0ACP)  (cytosol)
   Genes: k141_160364_14586_13357

49. MALONYL-ACPDECARBOX-RXN, EC 2.3.1.179, 2.3.1.41
   H+ + Malonyl-acyl-carrierprotein- → CO2 + Acetyl-ACP  (cytosol)
   Genes: k141_160364_14586_13357

50. Acyl-[acyl-carrier-protein]:malonyl-[acyl-carrier-protein] C-acyltransferase (decarboxylating), EC 2.3.1.179, 2.3.1.41
   H+ + Malonyl-acyl-carrierprotein- + Acetyl-ACP → CO2 + ACP + Acetoacetyl-ACP  (cytosol)
   Genes: k141_160364_14586_13357